Valine, leucine, and isoleucine metabolism in Bacillus subtilis subsp. subtilis str. 168
Subsystem of TrL2_transposed_filled_constrained (YahyaFarooqi/AntiGEM), a genome-scale metabolic model of Bacillus subtilis subsp. subtilis str. 168. It holds 16 reactions and 15 genes.
The model file names no subsystems; reactions are grouped by the subsystem or pathway that their identifiers have in BiGG, VMH, KEGG or MetaCyc, so a group may be only a fragment of its pathway.

1. Acyl CoA dehydrogenase  isobutyryl CoA, EC 1.3.99.2
   2 Isobutyryl-CoA + O2 => 2 2-Methylprop-2-enoyl-CoA + 2 H2O  (cytosol)
   Genes: ydbM or ldeJ or fadE

2. L-threonine deaminase, EC 4.3.1.19
   L-Threonine => 2-Oxobutanoate + Ammonium  (cytosol)
   Genes: ilvA

3. 2-aceto-2-hydroxybutanoate synthase, EC 2.2.1.6
   2-Oxobutanoate + H+ + Pyruvate => (S)-2-Aceto-2-hydroxybutanoate + CO2  (cytosol)
   Genes: alsS or (ilvB and ilvH)

4. Ketol-acid reductoisomerase (2-Acetolactate), EC 1.1.1.86
   (S)-2-Aceto-2-hydroxybutanoate + H+ + Nicotinamide adenine dinucleotide phosphate - reduced => (R)-2,3-Dihydroxy-3-methylpentanoate + Nicotinamide adenine dinucleotide phosphate  (cytosol)
   Genes: ilvC

5. Dihydroxy-acid dehydratase (2,3-dihydroxy-3-methylpentanoate), EC 4.2.1.9
   (R)-2,3-Dihydroxy-3-methylpentanoate => (S)-3-Methyl-2-oxopentanoate + H2O  (cytosol)
   Genes: ilvD

6. Isoleucine transaminase, EC 2.6.1.42
   (S)-3-Methyl-2-oxopentanoate + L-Glutamate => 2-Oxoglutarate + L-Isoleucine  (cytosol)
   Genes: ilvE or ilvK

7. Acetolactate synthase, EC 2.2.1.6
   H+ + 2 Pyruvate => (S)-2-Acetolactate + CO2  (cytosol)
   Genes: (ilvB and ilvH) or alsS

8. Ketol-acid reductoisomerase (2,3-dihydroxy-3-methylbutanoate), EC 1.1.1.86, 1.1.1.383
   (S)-2-Acetolactate + H+ + Nicotinamide adenine dinucleotide phosphate - reduced => (R)-2,3-Dihydroxy-3-methylbutanoate + Nicotinamide adenine dinucleotide phosphate  (cytosol)
   Genes: ilvC

9. Dihydroxy-acid dehydratase (2,3-dihydroxy-3-methylbutanoate), EC 4.2.1.9
   (R)-2,3-Dihydroxy-3-methylbutanoate => 3-Methyl-2-oxobutanoate + H2O  (cytosol)
   Genes: ilvD

10. 2-isopropylmalate synthase, EC 2.3.3.13
   3-Methyl-2-oxobutanoate + Acetyl-CoA + H2O => 3-Carboxy-3-hydroxy-4-methylpentanoate + Coenzyme A + H+  (cytosol)
   Genes: leuA

11. 2-isopropylmalate hydratase, EC 4.2.1.33
   3-Carboxy-3-hydroxy-4-methylpentanoate => 2-Isopropylmaleate + H2O  (cytosol)
   Genes: leuC and leuD

12. 3-isopropylmalate dehydratase, EC 4.2.1.33
   2-Isopropylmaleate + H2O => 3-Carboxy-2-hydroxy-4-methylpentanoate  (cytosol)
   Genes: leuC and leuD

13. 3-isopropylmalate dehydrogenase, EC 1.1.1.85
   3-Carboxy-2-hydroxy-4-methylpentanoate + Nicotinamide adenine dinucleotide => 3-Carboxy-4-methyl-2-oxopentanoate + H+ + Nicotinamide adenine dinucleotide - reduced  (cytosol)
   Genes: leuB

14. 2-Oxo-4-methyl-3-carboxypentanoate decarboxylation, EC 1.1.1.85
   3-Carboxy-4-methyl-2-oxopentanoate + H+ => 4-Methyl-2-oxopentanoate + CO2  (cytosol)

15. Leucine transaminase, EC 2.6.1.42, 2.6.1.6, 2.6.1.67
   4-Methyl-2-oxopentanoate + L-Glutamate => 2-Oxoglutarate + L-Leucine  (cytosol)
   Genes: ilvK or ilvE

16. Valine transaminase, EC 2.6.1.42, 2.6.1.6
   3-Methyl-2-oxobutanoate + L-Glutamate => 2-Oxoglutarate + L-Valine  (cytosol)
   Genes: ilvK or ilvE